Path2Models BMID000000142523: Pantothenate and CoA biosynthesis
Organism: Helicobacter pylori (strain F32)
16 reactions and 10 genes.
The model assigns no subsystems; reactions are grouped by the KEGG pathway of their KEGG reaction, so a group may be only a fragment of its pathway. Arrows are two-way because the pipeline did not curate directions.

reaction | equation | compartment | EC | gene rule | PMID
MNXR32586_i: L-Valine:2-oxoglutarate aminotransferase | 3-methyl-2-oxobutanoate + L-glutamate <-> L-valine zwitterion + 2-oxoglutarate | intracellular | 2.6.1.42, 2.6.1.6 | HPF32_1355 | -
MNXR855_i: L-aspartate 1-carboxy-lyase (beta-alanine-forming) | H(+) + L-aspartate(1-) <-> CO(2) + beta-alanine zwitterion | intracellular | 4.1.1.11, 4.1.1.15 | HPF32_1281 | -
MNXR4088_i: (R)-Pantoate:beta-alanine ligase (AMP-forming) | H(+) + diphosphate(3-) + AMP + (R)-pantothenate <-> beta-alanine zwitterion + ATP + (R)-pantoate | intracellular | 6.3.2.1 | HPF32_0006 | -
MNXR6078_i: Pantothenate amidohydrolase | H2O + (R)-pantothenate <-> beta-alanine zwitterion + (R)-pantoate | intracellular | 3.5.1.22 | HPF32_0006 | -
MNXR4382_i: N-[(R)-4'-Phosphopantothenoyl]-L-cysteine carboxy-lyase | H(+) + N-[(R)-4-phosphonatopantothenoyl]-L-cysteinate <-> CO(2) + D-pantetheine 4'-phosphate | intracellular | 4.1.1.36 | HPF32_0808 | -
MNXR5843_i: ATP:pantothenate 4'-phosphotransferase | H(+) + D-pantetheine 4'-phosphate + ADP <-> pantetheine + ATP | intracellular | 2.7.1.33, 2.7.1.34 | HPF32_0828 | -
MNXR4514_i: ATP:pantetheine-4'-phosphate adenylyltransferase | H(+) + ATP + D-pantetheine 4'-phosphate <-> diphosphate(3-) + 3'-dephospho-CoA(2-) | intracellular | 2.7.7.3 | HPF32_1362 | -
MNXR1772_i: ATP:dephospho-CoA 3'-phosphotransferase | H(+) + CoA + ADP <-> ATP + 3'-dephospho-CoA(2-) | intracellular | 2.7.1.24 | HPF32_0799 | -
MNXR1773_i: Dephospho-CoA nucleotidohydrolase | H2O + 3'-dephospho-CoA(2-) <-> 2 H(+) + AMP + D-pantetheine 4'-phosphate | intracellular | 3.6.1.9 | HPF32_1362 | -
MNXR4401_i: (R)-4'-Phosphopantothenate:L-cysteine ligase | H(+) + diphosphate(3-) + AMP + N-[(R)-4-phosphonatopantothenoyl]-L-cysteinate <-> ATP + (R)-4'-phosphopantothenate + L-cysteine zwitterion | intracellular | 6.3.2.5 | HPF32_0808 | -
MNXR4400_i: (R)-4'-Phosphopantothenate:L-cysteine ligase | (R)-4'-phosphopantothenate + L-cysteine zwitterion + CTP(3-) <-> H(+) + diphosphate(3-) + CMP + N-[(R)-4-phosphonatopantothenoyl]-L-cysteinate | intracellular | 6.3.2.5 | HPF32_0808 | -
MNXR15661_i: ATP:pantothenate 4'-phosphotransferase | H(+) + N-[(R)-4-phosphonatopantothenoyl]-L-cysteinate + ADP <-> ATP + N-[(R)-pantothenoyl]-L-cysteinate | intracellular | 2.7.1.33 | HPF32_0828 | -
MNXR4362_i: ATP:pantothenate 4'-phosphotransferase | H(+) + (R)-4'-phosphopantothenate + ADP <-> ATP + (R)-pantothenate | intracellular | 2.7.1.33 | HPF32_0828 | -
MNXR35618_i: CoA:apo-[acyl-carrier-protein] pantetheinephosphotransferase | CoA + apo-[acyl-carrier protein] <-> adenosine 3',5'-bisphosphate + holo-[acyl-carrier protein] | intracellular | 2.7.8.-, 2.7.8.7 | HPF32_0775 | -
MNXR3626_i: 5,10-Methylenetetrahydrofolate:3-methyl-2-oxobutanoate hydroxymethyltransferase | (6R)-5,10-methylenetetrahydrofolate + H2O + 3-methyl-2-oxobutanoate <-> (6S)-5,6,7,8-tetrahydrofolate + 2-dehydropantoate | intracellular | 2.1.2.11 | HPF32_0919 | -
MNXR3145_i: 2,3-Dihydroxy-3-methylbutanoate:NADP+ oxidoreductase (isomerizing) | H(+) + 2-acetyllactate + NADPH <-> NADP(+) + 2,3-dihydroxy-3-methylbutanoate | intracellular | 1.1.1.86 | HPF32_0974 | -